Path2Models BMID000000141399: Fatty acid biosynthesis
Organism: Dechloromonas aromatica (strain RCB)
44 reactions and 24 genes.
The model assigns no subsystems; reactions are grouped by the KEGG pathway of their KEGG reaction, so a group may be only a fragment of its pathway. Arrows are two-way because the pipeline did not curate directions.

1. R07765, EC 1.3.1.93
   H(+) + NADH(2-) + (2E)-Octadecenoyl-[acp] ⇌ Octadecanoyl-[acyl-carrier protein] + NAD(+)  (intracellular)
   Genes: Daro_0978 or Daro_1935
   KEGG R07765

2. Hexadecanoyl-[acyl-carrier protein]:malonyl-CoA C-acyltransferase(decarboxylating, oxoacyl- and enoyl-reducing), EC 1.3.1.9, 2.3.1.86
   H(+) + NADH(2-) + trans-Hexadec-2-enoyl-[acp] ⇌ NAD(+) + palmitoyl-[acyl-carrier protein]  (intracellular)
   Genes: Daro_0978 or Daro_1935
   KEGG R04969

3. R07762, EC 2.3.1.179, 2.3.1.199, 2.3.1.41
   CO(2) + 3-Oxostearoyl-[acp] + holo-[acyl-carrier protein] ⇌ carboxyacetyl-[acyl-carrier protein] + palmitoyl-[acyl-carrier protein]  (intracellular)
   Genes: Daro_1172 or Daro_2019 or Daro_4170 or Daro_2374 or Daro_4185
   KEGG R07762

4. Hexadecanoyl-[acyl-carrier protein:malonyl-CoA C-acyltransferase(decarboxylating, oxoacyl- and enoyl-reducing and thioester-hydrolysing), EC 1.3.1.10, 2.3.1.85
   H(+) + trans-Hexadec-2-enoyl-[acp] + NADPH ⇌ NADP(+) + palmitoyl-[acyl-carrier protein]  (intracellular)
   Genes: Daro_0978 or Daro_1935
   KEGG R04970

5. R07763, EC 1.1.1.100
   H(+) + 3-Oxostearoyl-[acp] + NADPH ⇌ 3-Hydroxyoctadecanoyl-[acp] + NADP(+)  (intracellular)
   Genes: Daro_2017 or Daro_4188
   KEGG R07763

6. R07764, EC 4.2.1.134
   H2O + (2E)-Octadecenoyl-[acp] ⇌ 3-Hydroxyoctadecanoyl-[acp]  (intracellular)
   Genes: Daro_1753
   KEGG R07764

7. (3R)-3-Hydroxypalmitoyl-[acyl-carrier-protein]:NADP+ oxidoreductase, EC 1.1.1.100, 2.3.1.85, 2.3.1.86
   H(+) + 3-oxopalmitoyl-[acyl-carrier protein] + NADPH ⇌ (3R)-3-Hydroxypalmitoyl-[acyl-carrier protein] + NADP(+)  (intracellular)
   Genes: Daro_2017 or Daro_4188
   KEGG R04543

8. (3R)-3-Hydroxypalmitoyl-[acyl-carrier-protein] hydro-lyase, EC 2.3.1.85, 2.3.1.86, 4.2.1.59, 4.2.1.61
   H2O + trans-Hexadec-2-enoyl-[acp] ⇌ (3R)-3-Hydroxypalmitoyl-[acyl-carrier protein]  (intracellular)
   Genes: Daro_1753
   KEGG R04544

9. (3R)-3-Hydroxytetradecanoyl-[acyl-carrier-protein]:NADP+ oxidoreductase, EC 1.1.1.100, 2.3.1.85, 2.3.1.86
   H(+) + 3-Oxotetradecanoyl-[acp] + NADPH ⇌ (3R)-3-Hydroxytetradecanoyl-[acyl-carrier protein] + NADP(+)  (intracellular)
   Genes: Daro_2017 or Daro_4188
   KEGG R04566

10. (3R)-3-Hydroxypalmitoyl-[acyl-carrier-protein] hydro-lyase, EC 2.3.1.85, 2.3.1.86, 4.2.1.59, 4.2.1.61
   H2O + trans-Tetradec-2-enoyl-[acp] ⇌ (3R)-3-Hydroxytetradecanoyl-[acyl-carrier protein]  (intracellular)
   Genes: Daro_1753
   KEGG R04568

11. (3R)-3-Hydroxydodecanoyl-[acyl-carrier-protein]:NADP+ oxidoreductase, EC 1.1.1.100, 2.3.1.85, 2.3.1.86
   H(+) + 3-Oxododecanoyl-[acp] + NADPH ⇌ (R)-3-Hydroxydodecanoyl-[acp] + NADP(+)  (intracellular)
   Genes: Daro_2017 or Daro_4188
   KEGG R04964

12. (3R)-3-Hydroxybutanoyl-[acyl-carrier-protein] hydro-lyase, EC 2.3.1.85, 2.3.1.86, 4.2.1.58, 4.2.1.59, 4.2.1.60, 4.2.1.61
   H2O + trans-Dodec-2-enoyl-[acp] ⇌ (R)-3-Hydroxydodecanoyl-[acp]  (intracellular)
   Genes: Daro_1753
   KEGG R04965

13. (3R)-3-Hydroxydecanoyl-[acyl-carrier-protein]:NADP+ oxidoreductase, EC 1.1.1.100, 2.3.1.85, 2.3.1.86
   H(+) + 3-Oxodecanoyl-[acp] + NADPH ⇌ (3R)-3-Hydroxydecanoyl-[acyl-carrier protein] + NADP(+)  (intracellular)
   Genes: Daro_2017 or Daro_4188
   KEGG R04534

14. (3R)-3-Hydroxybutanoyl-[acyl-carrier-protein] hydro-lyase, EC 2.3.1.85, 2.3.1.86, 4.2.1.58, 4.2.1.59, 4.2.1.60, 4.2.1.61
   H2O + trans-Dec-2-enoyl-[acp] ⇌ (3R)-3-Hydroxydecanoyl-[acyl-carrier protein]  (intracellular)
   Genes: Daro_1753
   KEGG R04535

15. (3R)-3-Hydroxyoctanoyl-[acyl-carrier-protein]:NADP+ oxidoreductase, EC 1.1.1.100, 2.3.1.85, 2.3.1.86
   H(+) + 3-Oxooctanoyl-[acp] + NADPH ⇌ (3R)-3-Hydroxyoctanoyl-[acyl-carrier protein] + NADP(+)  (intracellular)
   Genes: Daro_2017 or Daro_4188
   KEGG R04536

16. (3R)-3-Hydroxybutanoyl-[acyl-carrier-protein] hydro-lyase, EC 2.3.1.85, 2.3.1.86, 4.2.1.58, 4.2.1.59, 4.2.1.61
   H2O + trans-Oct-2-enoyl-[acp] ⇌ (3R)-3-Hydroxyoctanoyl-[acyl-carrier protein]  (intracellular)
   Genes: Daro_1753
   KEGG R04537

17. (3R)-3-Hydroxyhexanoyl-[acyl-carrier-protein]:NADP+ oxidoreductase, EC 1.1.1.100, 2.3.1.85, 2.3.1.86
   H(+) + 3-Oxohexanoyl-[acp] + NADPH ⇌ (R)-3-Hydroxyhexanoyl-[acp] + NADP(+)  (intracellular)
   Genes: Daro_2017 or Daro_4188
   KEGG R04953

18. (3R)-3-Hydroxybutanoyl-[acyl-carrier-protein] hydro-lyase, EC 2.3.1.85, 2.3.1.86, 4.2.1.58, 4.2.1.59
   H2O + trans-Hex-2-enoyl-[acp] ⇌ (R)-3-Hydroxyhexanoyl-[acp]  (intracellular)
   Genes: Daro_1753
   KEGG R04954

19. (3R)-3-Hydroxybutanoyl-[acyl-carrier protein]:NADP+ oxidoreductase, EC 1.1.1.100, 2.3.1.85, 2.3.1.86
   H(+) + acetoacetyl-[acyl-carrier protein] + NADPH ⇌ NADP(+) + (3R)-3-Hydroxybutanoyl-[acyl-carrier protein]  (intracellular)
   Genes: Daro_2017 or Daro_4188
   KEGG R04533

20. (3R)-3-Hydroxybutanoyl-[acyl-carrier-protein] hydro-lyase, EC 4.2.1.58, 4.2.1.59
   H2O + But-2-enoyl-[acyl-carrier protein] ⇌ (3R)-3-Hydroxybutanoyl-[acyl-carrier protein]  (intracellular)
   Genes: Daro_1753
   KEGG R04428

21. Tetradecanoyl-[acyl-carrier protein]:malonyl-CoA C-acyltransferase(decarboxylating, oxoacyl- and enoyl-reducing and thioester-hydrolysing), EC 1.3.1.10, 2.3.1.85
   H(+) + trans-Tetradec-2-enoyl-[acp] + NADPH ⇌ NADP(+) + myristoyl-[acyl-carrier protein]  (intracellular)
   Genes: Daro_0978 or Daro_1935
   KEGG R04967

22. Tetradecanoyl-[acyl-carrier protein]:malonyl-[acyl-carrier-protein] C-acyltransferase (decarboxylating), EC 2.3.1.179, 2.3.1.180, 2.3.1.41, 2.3.1.85, 2.3.1.86
   CO(2) + 3-oxopalmitoyl-[acyl-carrier protein] + holo-[acyl-carrier protein] ⇌ carboxyacetyl-[acyl-carrier protein] + myristoyl-[acyl-carrier protein]  (intracellular)
   Genes: Daro_1172 or Daro_2019 or Daro_4170 or Daro_2374 or Daro_4185
   KEGG R04968

23. Acyl-[acyl-carrier-protein]:malonyl-[acyl-carrier-protein] C-acyltransferase (decarboxylating), EC 2.3.1.179, 2.3.1.180, 2.3.1.41, 2.3.1.85, 2.3.1.86
   acetyl-[acyl-carrier protein] + carboxyacetyl-[acyl-carrier protein] ⇌ acetoacetyl-[acyl-carrier protein] + CO(2) + holo-[acyl-carrier protein]  (intracellular)
   Genes: Daro_2015 or Daro_2368 or Daro_2374 or Daro_4185 or Daro_1172 or Daro_2019 or Daro_4170
   KEGG R04355

24. acetyl-CoA:[acyl-carrier-protein] S-acetyltransferase, EC 2.3.1.179, 2.3.1.180, 2.3.1.38, 2.3.1.41, 2.3.1.85, 2.3.1.86
   CoA + acetyl-[acyl-carrier protein] ⇌ acetyl-CoA(4-) + holo-[acyl-carrier protein]  (intracellular)
   Genes: Daro_2015 or Daro_2368 or MetaCyc_GI5B_235_MONOMER or MetaCyc_GI5B_930_MONOMER or MetaCyc_GI5B_2414_MONOMER
   KEGG R01624

25. dodecanoyl-[acyl-carrier-protein]:malonyl-[acyl-carrier-protein] C-acyltransferase (decarboxylating), EC 2.3.1.179, 2.3.1.180, 2.3.1.41, 2.3.1.85, 2.3.1.86
   CO(2) + 3-Oxotetradecanoyl-[acp] + holo-[acyl-carrier protein] ⇌ carboxyacetyl-[acyl-carrier protein] + a dodecanoyl-[acp]  (intracellular)
   Genes: Daro_1172 or Daro_2019 or Daro_4170 or Daro_2374 or Daro_4185
   KEGG R04726

26. Dodecanoyl-[acyl-carrier protein]:malonyl-CoA C-acyltransferase(decarboxylating, oxoacyl- and enoyl-reducing), EC 1.3.1.9, 2.3.1.86
   H(+) + NADH(2-) + trans-Dodec-2-enoyl-[acp] ⇌ a dodecanoyl-[acp] + NAD(+)  (intracellular)
   Genes: Daro_0978 or Daro_1935
   KEGG R04724

27. Dodecanoyl-[acyl-carrier protein]: malonyl-CoA C-acyltransferase(decarboxylating, oxoacyl- and enoyl-reducing and thioester-hydrolysing), EC 1.3.1.10, 2.3.1.85
   H(+) + trans-Dodec-2-enoyl-[acp] + NADPH ⇌ NADP(+) + a dodecanoyl-[acp]  (intracellular)
   Genes: Daro_0978 or Daro_1935
   KEGG R04725

28. Dodecanoyl-[acyl-carrier-protein] hydrolase, EC 3.1.2.14, 3.1.2.21
   H2O + a dodecanoyl-[acp] ⇌ H(+) + laurate + holo-[acyl-carrier protein]  (intracellular)
   KEGG R04014

29. Decanoyl-[acyl-carrier protein]:malonyl-[acyl-carrier-protein] C-acyltransferase (decarboxylating), EC 2.3.1.179, 2.3.1.180, 2.3.1.41, 2.3.1.85, 2.3.1.86
   CO(2) + 3-Oxododecanoyl-[acp] + holo-[acyl-carrier protein] ⇌ decanoyl-[acyl-carrier protein] + carboxyacetyl-[acyl-carrier protein]  (intracellular)
   Genes: Daro_1172 or Daro_2019 or Daro_4170 or Daro_2374 or Daro_4185
   KEGG R04963

30. Decanoyl-[acyl-carrier protein]:malonyl-CoA C-acyltransferase(decarboxylating, oxoacyl- and enoyl-reducing), EC 1.3.1.9, 2.3.1.86
   H(+) + NADH(2-) + trans-Dec-2-enoyl-[acp] ⇌ decanoyl-[acyl-carrier protein] + NAD(+)  (intracellular)
   Genes: Daro_0978 or Daro_1935
   KEGG R04961

31. Decanoyl-[acyl-carrier protein]:malonyl-CoA C-acyltransferase(decarboxylating, oxoacyl- and enoyl-reducing and thioester-hydrolysing), EC 1.3.1.10, 2.3.1.85
   H(+) + trans-Dec-2-enoyl-[acp] + NADPH ⇌ decanoyl-[acyl-carrier protein] + NADP(+)  (intracellular)
   Genes: Daro_0978 or Daro_1935
   KEGG R04962

32. Octanoyl-[acyl-carrier protein]:malonyl-CoA C-acyltransferase(decarboxylating, oxoacyl- and enoyl-reducing and thioester-hydrolysing), EC 1.3.1.10, 2.3.1.85
   H(+) + trans-Oct-2-enoyl-[acp] + NADPH ⇌ NADP(+) + octanoyl-[acyl-carrier protein]  (intracellular)
   Genes: Daro_0978 or Daro_1935
   KEGG R04959

33. Hexanoyl-[acyl-carrier protein]:oxoacyl- and enoyl-reducing and thioester-hydrolysing), EC 1.3.1.10, 2.3.1.85
   H(+) + trans-Hex-2-enoyl-[acp] + NADPH ⇌ Hexanoyl-[acp] + NADP(+)  (intracellular)
   Genes: Daro_0978 or Daro_1935
   KEGG R04956

34. hexanoyl-[acyl-carrier protein]:malonyl-[acyl-carrier-protein] C-acyltransferase (decarboxylating), EC 2.3.1.179, 2.3.1.180, 2.3.1.41, 2.3.1.85, 2.3.1.86
   CO(2) + 3-Oxooctanoyl-[acp] + holo-[acyl-carrier protein] ⇌ carboxyacetyl-[acyl-carrier protein] + Hexanoyl-[acp]  (intracellular)
   Genes: Daro_1172 or Daro_2019 or Daro_4170 or Daro_2374 or Daro_4185
   KEGG R04957

35. Hexanoyl-[acyl-carrier protein]:malonyl-CoA C-acyltransferase(decarboxylating, oxoacyl- and enoyl-reducing), EC 1.3.1.9, 2.3.1.86
   H(+) + NADH(2-) + trans-Hex-2-enoyl-[acp] ⇌ Hexanoyl-[acp] + NAD(+)  (intracellular)
   Genes: Daro_0978 or Daro_1935
   KEGG R04955

36. Tetradecanoyl-[acyl-carrier protein]:malonyl-CoA C-acyltransferase(decarboxylating, oxoacyl- and enoyl-reducing), EC 1.3.1.9, 2.3.1.86
   H(+) + NADH(2-) + trans-Tetradec-2-enoyl-[acp] ⇌ myristoyl-[acyl-carrier protein] + NAD(+)  (intracellular)
   Genes: Daro_0978 or Daro_1935
   KEGG R04966

37. Octanoyl-[acyl-carrier protein]:malonyl-CoA C-acyltransferase(decarboxylating, oxoacyl- and enoyl-reducing), EC 1.3.1.9, 2.3.1.86
   H(+) + NADH(2-) + trans-Oct-2-enoyl-[acp] ⇌ NAD(+) + octanoyl-[acyl-carrier protein]  (intracellular)
   Genes: Daro_0978 or Daro_1935
   KEGG R04958

38. Butyryl-[acyl-carrier protein]:malonyl-CoA C-acyltransferase(decarboxylating, oxoacyl- and enoyl-reducing), EC 1.3.1.9, 2.3.1.86
   H(+) + NADH(2-) + But-2-enoyl-[acyl-carrier protein] ⇌ Butyryl-[acp] + NAD(+)  (intracellular)
   Genes: Daro_0978 or Daro_1935
   KEGG R04429

39. butyryl-[acyl-carrier protein]:malonyl-[acyl-carrier-protein] C-acyltransferase (decarboxylating), EC 2.3.1.179, 2.3.1.180, 2.3.1.41, 2.3.1.85, 2.3.1.86
   CO(2) + 3-Oxohexanoyl-[acp] + holo-[acyl-carrier protein] ⇌ carboxyacetyl-[acyl-carrier protein] + Butyryl-[acp]  (intracellular)
   Genes: Daro_1172 or Daro_2019 or Daro_4170 or Daro_2374 or Daro_4185
   KEGG R04952

40. Butyryl-[acyl-carrier protein]:malonyl-CoA C-acyltransferase(decarboxylating, oxoacyl- and enoyl-reducing and thioester-hydrolysing), EC 1.3.1.10
   H(+) + But-2-enoyl-[acyl-carrier protein] + NADPH ⇌ Butyryl-[acp] + NADP(+)  (intracellular)
   Genes: Daro_0978 or Daro_1935
   KEGG R04430

41. Octanoyl-[acyl-carrier protein]:malonyl-[acyl-carrier-protein] C-acyltransferase (decarboxylating), EC 2.3.1.179, 2.3.1.180, 2.3.1.41, 2.3.1.85, 2.3.1.86
   CO(2) + 3-Oxodecanoyl-[acp] + holo-[acyl-carrier protein] ⇌ carboxyacetyl-[acyl-carrier protein] + octanoyl-[acyl-carrier protein]  (intracellular)
   Genes: Daro_1172 or Daro_2019 or Daro_4170 or Daro_2374 or Daro_4185
   KEGG R04960

42. Malonyl-CoA:[acyl-carrier-protein] S-malonyltransferase, EC 2.3.1.0, 2.3.1.39, 2.3.1.85, 2.3.1.86
   CoA + carboxyacetyl-[acyl-carrier protein] ⇌ malonyl-CoA(5-) + holo-[acyl-carrier protein]  (intracellular)
   Genes: Daro_2016 or Daro_4014
   KEGG R01626

43. Acetyl-CoA:carbon-dioxide ligase (ADP-forming), EC 6.4.1.2
   H(+) + malonyl-CoA(5-) + ADP + phosphate ⇌ acetyl-CoA(4-) + ATP + bicarbonate  (intracellular)
   Genes: Daro_0844 or Daro_0872 or Daro_3938 or Daro_3939
   KEGG R00742

44. Palmitate:CoA ligase (AMP-forming), EC 6.2.1.12, 6.2.1.3
   diphosphate(3-) + AMP + palmitoyl-CoA ⇌ palmitate + CoA + ATP  (intracellular)
   Genes: Daro_0249 or Daro_1553 or Daro_2355
   KEGG R01280

Genes: Daro_0978, Daro_1935, Daro_1753, Daro_1172, Daro_2019, Daro_4170, Daro_2374, Daro_4185, Daro_2017, Daro_4188, Daro_2015, Daro_2368, MetaCyc_GI5B_235_MONOMER, MetaCyc_GI5B_930_MONOMER, MetaCyc_GI5B_2414_MONOMER, Daro_2016, Daro_4014, Daro_0249, Daro_1553, Daro_2355, Daro_0844, Daro_0872, Daro_3938, Daro_3939